Gut microbiome atlas model msp_0698: One carbon pool by folate
Organism: Faecalitalea cylindroides (metagenomic species pangenome msp_0698)
13 reactions.
The model file names no subsystems; reactions are grouped by the subsystem or pathway that their identifiers have in BiGG, VMH, KEGG or MetaCyc, so a group may be only a fragment of its pathway.

reaction | equation | compartment | EC | gene rule | PMID
5,6,7,8-Tetrahydrofolate:NAD+ oxidoreductase | NADH + H+ + Dihydrofolate -> NAD + Tetrahydrofolate | cytosol | 1.5.1.3 | - | -
Formate:tetrahydrofolate ligase (ADP-forming) | ATP + Formate + Tetrahydrofolate -> ADP + Phosphate + 10-Formyltetrahydrofolate | cytosol | 3.5.4.9, 6.3.4.3 | - | -
5,10-Methenyltetrahydrofolate 5-hydrolase(decyclizing) | H2O + 5-10-Methenyltetrahydrofolate <-> H+ + 10-Formyltetrahydrofolate | cytosol | 3.5.4.9, 6.3.4.3 | - | -
10-Formyltetrahydrofolate:L-methionyl-tRNA N-formyltransferase | 10-Formyltetrahydrofolate + L-Methionyl-tRNA -> H+ + Tetrahydrofolate + N-Formylmethionyl-tRNA | cytosol | 2.1.2.9 | - | -
dihydrofolate reductase | 2 NADP + Tetrahydrofolate -> 2 NADPH + 2 H+ + Folate | cytosol | 1.5.1.3 | - | -
5,6,7,8-Tetrahydrofolate:NAD+ oxidoreductase | 2 NAD + Tetrahydrofolate <-> 2 NADH + 2 H+ + Folate | cytosol | 1.5.1.3 | - | -
5,6,7,8-Tetrahydrofolate:NADP+ oxidoreductase | NADPH + H+ + Dihydrofolate -> NADP + Tetrahydrofolate | cytosol | 1.5.1.3 | - | -
5,10-methylenetetrahydrofolate:NADP+ oxidoreductase | NADP + 5-10-Methylenetetrahydrofolate <-> NADPH + 5-10-Methenyltetrahydrofolate | cytosol | 1.5.1.5 | - | -
rxn03005 | H2O + 5-10-Methenyltetrahydrofolate + GAR -> 2 H+ + Tetrahydrofolate + N-Formyl-GAR | cytosol | 2.1.2.2 | - | -
Dihydrofolate:NAD+ oxidoreductase | NAD + Dihydrofolate -> NADH + H+ + Folate | cytosol | 1.5.1.3 | - | -
Dihydrofolate:NADP+ oxidoreductase | NADP + Dihydrofolate -> NADPH + H+ + Folate | cytosol | 1.5.1.3 | - | -
5-Formyltetrahydrofolate cyclo-ligase (ADP-forming) | ATP + 5-Formyltetrahydrofolate -> ADP + Phosphate + 5-10-Methenyltetrahydrofolate | cytosol | 6.3.3.2 | - | -
5-methyltetrahydrofolate:NAD+ oxidoreductase | NADH + H+ + 5-10-Methylenetetrahydrofolate -> NAD + 5-Methyltetrahydrofolate | cytosol | 1.5.1.20 | - | -